Cardiolipin Biosynthesis CL(16:0/16:0/20:5(5Z,8Z,11Z,14Z,17Z)/20:4(5Z,8Z,11Z,14Z)) (SMP0663953)

Organism: Rattus norvegicus
Category: Metabolite Pathway / Metabolic
Propagated by homology from SMP022343

Summary
Cardiolipin (CL) is an important component of the inner mitochondrial membrane where it constitutes about 20% of the total lipid composition. It is essential for the optimal function of numerous enzymes that are involved in mitochondrial energy metabolism (Wikipedia). Cardiolipin biosynthesis occurs mainly in the mitochondria, but there also exists an alternative synthesis route for CDP-diacylglycerol that takes place in the endoplasmic reticulum. This second route may supplement this pathway. All membrane-localized enzymes are coloured dark green in the image. First, dihydroxyacetone phosphate (or glycerone phosphate) from glycolysis is used by the cytosolic enzyme glycerol-3-phosphate dehydrogenase [NAD(+)] to synthesize sn-glycerol 3-phosphate. Second, the mitochondrial outer membrane enzyme glycerol-3-phosphate acyltransferase esterifies an acyl-group to the sn-1 position of sn-glycerol 3-phosphate to form 1-acyl-sn-glycerol 3-phosphate (lysophosphatidic acid or LPA). Third, the enzyme 1-acyl-sn-glycerol-3-phosphate acyltransferase converts LPA into phosphatidic acid (PA or 1,2-diacyl-sn-glycerol 3-phosphate) by esterifying an acyl-group to the sn-2 position of the glycerol backbone. PA is then transferred to the inner mitochondrial membrane to continue cardiolipin synthesis. Fourth, magnesium-dependent phosphatidate cytidylyltransferase catalyzes the conversion of PA into CDP-diacylglycerol. Fifth, CDP-diacylglycerol--glycerol-3-phosphate 3-phosphatidyltransferase synthesizes phosphatidylglycerophosphate (PGP). Sixth, phosphatidylglycerophosphatase and protein-tyrosine phosphatase dephosphorylates PGP to form phosphatidylglycerol (PG). Last, cardiolipin synthase catalyzes the synthesis of cardiolipin by transferring a phosphatidyl group from a second CDP-diacylglycerol to PG. It requires a divalent metal cation cofactor.

References
PMID 15057822, PMID 22673903, PMID 15489334, PMID 15632090